One subsystem of MGYG000313469.gff (ParkinsonLab/ChickenGIT_modeling), a genome-scale metabolic model of an organism or community that the file does not name: 3 reactions and 2 genes.

- ATP + Formate + Tetrahydrofolate -> ADP + Phosphate + 10-Formyltetrahydrofolate in the cytosol. Formate:tetrahydrofolate ligase (ADP-forming) (EC 6.3.4.3), encoded by MGYG000313469_13_21391_23034.
- H2O + 5-10-Methenyltetrahydrofolate <-> H+ + 10-Formyltetrahydrofolate in the cytosol. 5,10-Methenyltetrahydrofolate 5-hydrolase(decyclizing) (EC 3.5.4.9), encoded by MGYG000313469_22_12635_13456.
- NADP + 5-10-Methylenetetrahydrofolate <-> NADPH + 5-10-Methenyltetrahydrofolate in the cytosol. 5,10-methylenetetrahydrofolate:NADP+ oxidoreductase (EC 1.5.1.5), encoded by MGYG000313469_22_12635_13456.

Genes: MGYG000313469_13_21391_23034, MGYG000313469_22_12635_13456

Subsystem: formate assimilation into 5,10-methylenetetrahydrofolate